One subsystem of 1382920.3 (emmamglass/PATHGENN), a genome-scale metabolic model of Helicobacter pylori oki102: 3 reactions and 2 genes.
The model file names no subsystems; reactions are grouped by the subsystem or pathway that their identifiers have in BiGG, VMH, KEGG or MetaCyc, so a group may be only a fragment of its pathway.
Identifiers like hpq:hp2017_09382 are KEGG genes, often of other species, which seem to stand in for this genome's matching genes.

reaction | equation | compartment | EC | gene rule | PMID
rxn07804 | Trinitrotoluene + 2 NADPH + 2 H+ <=> 4-Hydroxylamino-2,6-dinitrotoluene + H2O + 2 NADP | cytosol | 1.-.-.- | hpq:hp2017_09382 or mrs:Murru_2698 | -
rxn07807 | 2 NADH + 2 H+ + Trinitrotoluene <=> H2O + 2 NAD + 4-Hydroxylamino-2,6-dinitrotoluene | cytosol | 1.-.-.- | hpq:hp2017_09382 or mrs:Murru_2698 | -
rxn07832 | 2 NADH + 2 H+ + Trinitrotoluene <=> 2-Hydroxylamino-4,6-dinitrotoluene + H2O + 2 NAD | cytosol | 1.-.-.- | hpq:hp2017_09382 or mrs:Murru_2698 | -

Genes: hpq:hp2017_09382, mrs:Murru_2698

Subsystem: Nitrotoluene degradation